TCA cycle II (plants and fungi) in Diaphorobacter nitroreducens
Subsystem of Diaphorobacter-nitroreducens (paromita98/RECONSTRUCTION-OF-GENOME-SCALE-METABOLIC-MODEL), a genome-scale metabolic model of Diaphorobacter nitroreducens. It holds 19 reactions and 15 genes.

1. (S)-malate:NAD+ oxidoreductase (rxn00248_c0), EC 1.1.1.37
   NAD + L-Malate <=> H+ + NADH + Oxaloacetate  (cytosol)
   Genes: NZ_CP016278_1_504372_505355
   KEGG R00342; MetaNetX MNXR101439

2. acetyl-CoA:oxaloacetate C-acetyltransferase (thioester-hydrolysing) (rxn00256_c0), EC 2.3.3.3, 2.3.3.16, 2.3.3.1, 4.1.3.7
   H2O + Acetyl-CoA + Oxaloacetate => H+ + CoA + Citrate  (cytosol)
   Genes: NZ_CP016278_1_615474_614311
   KEGG R00351; MetaNetX MNXR96920

3. citrate hydroxymutase (rxn00973_c0), EC 4.2.1.3, 4.2.1.4
   Citrate <=> Isocitrate  (cytosol)
   Genes: NZ_CP016278_1_2074512_2071657 or NZ_CP016278_1_507949_510531 or NZ_CP016278_1_614195_611562
   KEGG R01324; MetaNetX MNXR95384

4. Isocitrate:NAD+ oxidoreductase (decarboxylating) (rxn00505_c0), EC 1.1.1.87, 1.1.1.286
   NAD + Isocitrate => CO2 + NADH + 2-Oxoglutarate  (cytosol)
   Genes: NZ_CP016278_1_191633_190542 or NZ_CP016278_1_432161_431091
   KEGG R00709; MetaNetX MNXR100782

5. isocitrate hydro-lyase (cis-aconitate-forming) (rxn01388_c0), EC 4.2.1.3, 4.2.1.4
   Isocitrate <=> H2O + cis-Aconitate  (cytosol)
   Genes: NZ_CP016278_1_2074512_2071657 or NZ_CP016278_1_507949_510531 or NZ_CP016278_1_614195_611562
   KEGG R01900; MetaNetX MNXR95387

6. citrate hydro-lyase (cis-aconitate-forming) (rxn00974_c0), EC 4.2.1.3, 4.2.1.4
   Citrate <=> H2O + cis-Aconitate  (cytosol)
   Genes: NZ_CP016278_1_2074512_2071657 or NZ_CP016278_1_507949_510531 or NZ_CP016278_1_614195_611562
   KEGG R01325; MetaNetX MNXR95386

7. isocitrate hydro-lyase (cis-aconitate-forming) (rxn15280_c0), EC 4.2.1.3, 4.2.1.4
   D-threo-Isocitric acid <=> H2O + cis-Aconitate  (cytosol)
   Genes: NZ_CP016278_1_2074512_2071657 or NZ_CP016278_1_507949_510531 or NZ_CP016278_1_614195_611562

8. isocitrate hydro-lyase (cis-aconitate-forming) (rxn15281_c0), EC 4.2.1.3, 4.2.1.4
   D-erythro-Isocitric acid <=> H2O + cis-Aconitate  (cytosol)
   Genes: NZ_CP016278_1_2074512_2071657 or NZ_CP016278_1_507949_510531 or NZ_CP016278_1_614195_611562

9. citrate hydroxymutase (rxn15171_c0), EC 4.2.1.3, 4.2.1.4
   Citrate <=> D-threo-Isocitric acid  (cytosol)
   Genes: NZ_CP016278_1_2074512_2071657 or NZ_CP016278_1_507949_510531 or NZ_CP016278_1_614195_611562

10. citrate hydroxymutase (rxn15172_c0), EC 4.2.1.3, 4.2.1.4
   Citrate <=> D-erythro-Isocitric acid  (cytosol)
   Genes: NZ_CP016278_1_2074512_2071657 or NZ_CP016278_1_507949_510531 or NZ_CP016278_1_614195_611562

11. (S)-malate hydro-lyase (fumarate-forming) (rxn00799_c0), EC 4.2.1.2
   L-Malate <=> H2O + Fumarate  (cytosol)
   Genes: NZ_CP016278_1_1583254_1581875 or NZ_CP016278_1_2167897_2166521
   KEGG R01082; MetaNetX MNXR99705

12. fumarate reductase (rxn08527_c0), EC 1.3.5.1
   Fumarate + Menaquinol 8 => Succinate + Menaquinone 8  (cytosol)
   Genes: NZ_CP016278_1_500539_499844

13. Succinate:CoA ligase (ADP-forming) (rxn00285_c0), EC 6.2.1.5
   ATP + CoA + Succinate <=> Phosphate + ADP + Succinyl-CoA  (cytosol)
   Genes: (NZ_CP016278_1_3365944_3367101 or NZ_CP016278_1_3933684_3934316) and (NZ_CP016278_1_3367124_3368014 or NZ_CP016278_1_3932949_3934283)
   KEGG R00405; MetaNetX MNXR104635

14. fumarate reductase complex (i.e. FRD, involved in anaerobic respiration, repressed in aerobic respiration) (rxn09272_c0), EC 1.3.5.1
   Succinate + Ubiquinone-8 => Fumarate + Ubiquinol-8  (cytosol)
   Genes: NZ_CP016278_1_500539_499844 or NZ_CP016278_1_502375_500573

15. fumarate reductase (rxn08528_c0), EC 1.3.5.1
   Fumarate + 2-Demethylmenaquinol 8 => Succinate + 2-Demethylmenaquinone 8  (cytosol)
   Genes: NZ_CP016278_1_500539_499844

16. Succinic dehydrogenase (rxn09417_c0), EC 1.3.5.1
   Succinate + Ubiquinone-6 => Fumarate + Ubiquinol-6  (cytosol)
   Genes: NZ_CP016278_1_500539_499844 or NZ_CP016278_1_502375_500573

17. succinate dehydrogenase (menaquinol 7:0 proton) (rxn13706_c0), EC 1.3.5.1
   Fumarate [cytosol] + mql7 [extracellular space] <=> Succinate [cytosol] + Menaquinone 7 [extracellular space]
   Genes: NZ_CP016278_1_500539_499844

18. succinate dehydrogenase (methylmenaquinol 7: 0proton) (rxn13707_c0), EC 1.3.5.1
   Fumarate [cytosol] + methymenaquinol 7 [extracellular space] => Succinate [cytosol] + methylmenaquinone 7 [extracellular space]
   Genes: NZ_CP016278_1_500539_499844

19. Itaconate:CoA ligase (ADP-forming) (rxn01731_c0), EC 6.2.1.5
   H+ + ATP + CoA + Itaconate <=> Phosphate + ADP + Itaconyl-CoA  (cytosol)
   Genes: (NZ_CP016278_1_3365944_3367101 or NZ_CP016278_1_3933684_3934316) and (NZ_CP016278_1_3367124_3368014 or NZ_CP016278_1_3932949_3934283)
   KEGG R02404; MetaNetX MNXR100884

Genes: NZ_CP016278_1_504372_505355, NZ_CP016278_1_615474_614311, NZ_CP016278_1_3365944_3367101, NZ_CP016278_1_3933684_3934316, NZ_CP016278_1_3367124_3368014, NZ_CP016278_1_3932949_3934283, NZ_CP016278_1_191633_190542, NZ_CP016278_1_432161_431091, NZ_CP016278_1_1583254_1581875, NZ_CP016278_1_2167897_2166521, NZ_CP016278_1_2074512_2071657, NZ_CP016278_1_507949_510531, NZ_CP016278_1_614195_611562, NZ_CP016278_1_500539_499844, NZ_CP016278_1_502375_500573